Lactobacillus reuteri strain KLR2001 (Tjmoutinho/Lactobacillus): Purine metabolism
Organism: Limosilactobacillus reuteri
51 reactions and 40 genes.
The model file names no subsystems; reactions are grouped by the subsystem or pathway that their identifiers have in BiGG, VMH, KEGG or MetaCyc, so a group may be only a fragment of its pathway.

reaction | equation | compartment | EC | gene rule | PMID
rxn00062_c: ATP phosphohydrolase (protein-secreting) | H2O + ATP → ADP + Phosphate + H+ | cytosol | 3.6.1.15, 3.6.1.3, 3.6.1.5 | 1598_._293_._peg_._1305 or 1598_._293_._peg_._1533 | -
rxn01358_c: inosine:phosphate alpha-D-ribosyltransferase | Phosphate + Inosine ⇌ HYXN + Ribose 1-phosphate | cytosol | 2.4.2.1, 2.4.2.15 | 1598_._293_._peg_._1161 | -
rxn00836_c: IMP:diphosphate phospho-D-ribosyltransferase | PRPP + HYXN → PPi + H+ + IMP | cytosol | 2.4.2.8 | 1598_._293_._peg_._1369 or 1598_._293_._peg_._1705 | -
rxn00838_c: IMP:L-aspartate ligase (GDP-forming) | GTP + L-Aspartate + IMP → Phosphate + GDP + 2 H+ + Adenylosuccinate | cytosol | 6.3.4.4 | 1598_._293_._peg_._419 | -
rxn00800_c: N6-(1,2-dicarboxyethyl)AMP AMP-lyase (fumarate-forming) | Adenylosuccinate ⇌ AMP + Fumarate | cytosol | 4.3.2.2 | 1598_._293_._peg_._770 or 1598_._293_._peg_._770 | -
rxn03136_c: 1-(5'-Phosphoribosyl)-5-amino-4-(N-succinocarboxamide)-imidazole AMP-lyase | SAICAR ⇌ H+ + Fumarate + AICAR | cytosol | 4.3.2.2 | 1598_._293_._peg_._770 or 1598_._293_._peg_._770 | -
rxn03137_c: 10-Formyltetrahydrofolate:5'-phosphoribosyl-5-amino-4-imidazolecarboxamide formyltransferase | 10-Formyltetrahydrofolate + AICAR ⇌ Tetrahydrofolate + FAICAR | cytosol | 2.1.2.3 | 1598_._293_._peg_._778 and 1598_._293_._peg_._778 | -
rxn03004_c: 10-Formyltetrahydrofolate:5'-phosphoribosylglycinamide formyltransferase | 10-Formyltetrahydrofolate + GAR ⇌ H+ + Tetrahydrofolate + N-Formyl-GAR | cytosol | 2.1.2.2 | 1598_._293_._peg_._777 or 1598_._293_._peg_._777 | -
rxn03084_c: 5'-Phosphoribosylformylglycinamide:L-glutamine amido-ligase (ADP-forming) | H2O + ATP + L-Glutamine + N-Formyl-GAR → ADP + Phosphate + L-Glutamate + H+ + 5'-Phosphoribosylformylglycinamidine | cytosol | 6.3.5.3 | 1598_._293_._peg_._772 and 1598_._293_._peg_._773 and 1598_._293_._peg_._774 | -
rxn02937_c: 2-(Formamido)-N1-(5-phosphoribosyl)acetamidine cyclo-ligase (ADP-forming) | ATP + 5'-Phosphoribosylformylglycinamidine ⇌ ADP + Phosphate + H+ + AIR | cytosol | 6.3.3.1 | 1598_._293_._peg_._776 or 1598_._293_._peg_._776 | -
rxn00832_c: IMP 1,2-hydrolase (decyclizing) | H2O + IMP ⇌ FAICAR | cytosol | 2.1.2.3, 3.5.4.10 | 1598_._293_._peg_._778 and 1598_._293_._peg_._778 | -
rxn00834_c: IMP:NAD+ oxidoreductase | H2O + NAD + IMP ⇌ NADH + H+ + XMP | cytosol | 1.1.1.205 | 1598_._293_._peg_._1833 | -
rxn01299_c: Inosine ribohydrolase | H2O + Inosine ⇌ D-Ribose + HYXN | cytosol | 3.2.2.1, 3.2.2.2, 3.2.2.8 | 1598_._293_._peg_._342 | -
rxn00927_c: Adenosine ribohydrolase | H2O + Adenosine ⇌ D-Ribose + Adenine | cytosol | 3.2.2.1, 3.2.2.7, 3.2.2.8 | 1598_._293_._peg_._342 | -
rxn01545_c: Xanthosine ribohydrolase | H2O + Xanthosine ⇌ D-Ribose + XAN | cytosol | 3.2.2.1, 3.2.2.8 | 1598_._293_._peg_._342 | -
rxn01226_c: Guanosine ribohydrolase | H2O + Guanosine ⇌ D-Ribose + Guanine | cytosol | 3.2.2.1, 3.2.2.8 | 1598_._293_._peg_._342 | -
rxn01548_c: guanosine:phosphate alpha-D-ribosyltransferase | Phosphate + Guanosine ⇌ Guanine + Ribose 1-phosphate | cytosol | 2.4.2.1, 2.4.2.15 | 1598_._293_._peg_._1161 | -
rxn00915_c: GMP:diphosphate 5-phospho-alpha-D-ribosyltransferase | PRPP + Guanine → PPi + H+ + GMP | cytosol | 2.4.2.22, 2.4.2.7, 2.4.2.8 | 1598_._293_._peg_._1369 or 1598_._293_._peg_._1705 | -
rxn00837_c: inosine-5'-phosphate:NADP+ oxidoreductase (aminating) | NADPH + 2 H+ + GMP → NADP + NH3 + IMP | cytosol | 1.6.6.8, 1.7.1.7 | 1598_._293_._peg_._418 | -
rxn00239_c: ATP:GMP phosphotransferase | ATP + H+ + GMP ⇌ ADP + GDP | cytosol | 2.7.4.8 | (1598_._293_._peg_._1891 or 1598_._293_._peg_._964) or (1598_._293_._peg_._1891 or 1598_._293_._peg_._964) | -
rxn01446_c: Deoxyguanosine:orthophosphate ribosyltransferase | Phosphate + Deoxyguanosine ⇌ Guanine + deoxyribose-1-phosphate | cytosol | 2.4.2.1, 2.4.2.4 | 1598_._293_._peg_._1161 | -
rxn01859_c: Deoxyadenosine:orthophosphate ribosyltransferase | Phosphate + Deoxyadenosine ⇌ Adenine + deoxyribose-1-phosphate | cytosol | 2.4.2.1 | 1598_._293_._peg_._1161 | -
rxn00139_c: AMP:diphosphate phospho-D-ribosyltransferase | PRPP + Adenine → PPi + AMP + H+ | cytosol | 2.4.2.7, 2.4.2.8 | 1598_._293_._peg_._1094 | -
rxn01138_c: Adenosine:phosphate alpha-D-ribosyltransferase | Phosphate + Adenosine ⇌ Adenine + Ribose 1-phosphate | cytosol | 2.4.2.1 | 1598_._293_._peg_._1161 | -
rxn06205_c: urate-3-ribonucleoside:phosphate D-ribosyltransferase | Phosphate + Urate-3-ribonucleoside ⇌ Urate + Ribose 1-phosphate | cytosol | 2.4.2.16 | 1598_._293_._peg_._1162 | -
rxn01649_c: Xanthosine:orthophosphate ribosyltransferase | Phosphate + Xanthosine ⇌ XAN + Ribose 1-phosphate | cytosol | 2.4.2.-, 2.4.2.1 | 1598_._293_._peg_._1161 | -
rxn01544_c: XMP:pyrophosphate phosphoribosyltransferase | PRPP + XAN → PPi + H+ + XMP | cytosol | 2.4.2.22, 2.4.2.8 | (1598_._293_._peg_._1369 or 1598_._293_._peg_._1705) or 1598_._293_._peg_._924 | -
rxn01985_c: Deoxyinosine:orthophosphate ribosyltransferase | Phosphate + Deoxyinosine ⇌ HYXN + deoxyribose-1-phosphate | cytosol | 2.4.2.1, 2.4.2.4 | 1598_._293_._peg_._1161 | -
rxn00242_c: guanosine-3',5'-bis(diphosphate) 3'-diphosphohydrolase | H2O + Guanosine 3',5'-bis(diphosphate) → PPi + GDP | cytosol | 3.1.7.2 | 1598_._293_._peg_._1211 | -
rxn00097_c: ATP:AMP phosphotransferase | ATP + AMP + H+ ⇌ 2 ADP | cytosol | 2.7.4.3 | 1598_._293_._peg_._1425 | -
rxn05234_c: 2'-Deoxyguanosine 5'-triphosphate:oxydized-thioredoxin 2'-oxidoreductase | GTP + trdrd ⇌ H2O + dGTP + trdox | cytosol | 1.17.4.2 | 1598_._293_._peg_._1077 | -
rxn01353_c: ATP:dGDP phosphotransferase | ATP + dGDP ⇌ ADP + dGTP | cytosol | 2.7.4.6 | 1598_._293_._peg_._1306 | -
rxn05232_c: 2'-Deoxyadenosine 5'-triphosphate:oxydized-thioredoxin 2'-oxidoreductase | ATP + trdrd ⇌ H2O + dATP + trdox | cytosol | 1.17.4.2 | 1598_._293_._peg_._1077 | -
rxn00839_c: ATP:dADP phosphotransferase | ATP + dADP ⇌ ADP + dATP | cytosol | 2.7.4.6 | 1598_._293_._peg_._1306 | -
rxn01444_c: ATP:deoxyguanosine 5'-phosphotransferase | ATP + Deoxyguanosine ⇌ ADP + H+ + dGMP | cytosol | 2.7.1.113 | ((1598_._293_._peg_._1049 or 1598_._293_._peg_._1605) and (1598_._293_._peg_._1049 or 1598_._293_._peg_._1605)) or (1598_._293_._peg_._1049 or 1598_._293_._peg_._1605) | -
rxn01509_c: ATP:(d)GMP phosphotransferase | ATP + H+ + dGMP ⇌ ADP + dGDP | cytosol | 2.7.4.12, 2.7.4.8 | (1598_._293_._peg_._1891 or 1598_._293_._peg_._964) or (1598_._293_._peg_._1891 or 1598_._293_._peg_._964) | -
rxn00790_c: 5-phosphoribosylamine:diphosphate phospho-alpha-D-ribosyltransferase (glutamate-amidating) | H2O + L-Glutamine + PRPP → PPi + L-Glutamate + H+ + 5-Phosphoribosylamine | cytosol | 2.4.2.14 | 1598_._293_._peg_._775 | -
rxn02895_c: 5-Phospho-D-ribosylamine:glycine ligase (ADP-forming) | ATP + Glycine + 5-Phosphoribosylamine → ADP + Phosphate + H+ + GAR | cytosol | 6.3.4.13 | 1598_._293_._peg_._779 | -
rxn00237_c: ATP:GDP phosphotransferase | ATP + GDP ⇌ ADP + GTP | cytosol | 2.7.4.6 | 1598_._293_._peg_._1306 | -
rxn03147_c: 1-(5-Phosphoribosyl)-5-amino-4-carboxyimidazole:L-aspartate ligase (ADP-forming) | ATP + L-Aspartate + 5'-Phosphoribosyl-4-carboxy-5-aminoimidazole → ADP + Phosphate + H+ + SAICAR | cytosol | 6.3.2.6 | 1598_._293_._peg_._771 or 1598_._293_._peg_._776 | -
rxn00515_c: ATP:IDP phosphotransferase | ATP + IDP ⇌ ADP + ITP | cytosol | 2.7.4.6 | 1598_._293_._peg_._1306 | -
rxn00775_c: ADPribose ribophosphohydrolase | H2O + ADPribose → AMP + 2 H+ + ribose-5-phosphate | cytosol | 3.6.1.-, 3.6.1.13, 3.6.1.21 | 1598_._293_._peg_._2139 or 1598_._293_._peg_._482 | -
rxn01508_c: ATP:deoxyadenosine 5'-phosphotransferase | ATP + Deoxyadenosine ⇌ ADP + H+ + dAMP | cytosol | 2.7.1.76 | (1598_._293_._peg_._1049 or 1598_._293_._peg_._1605) and (1598_._293_._peg_._1049 or 1598_._293_._peg_._1605) | -
rxn01127_c: ATP:dAMP phosphotransferase | ATP + H+ + dAMP ⇌ ADP + dADP | cytosol | 2.7.4.11, 2.7.4.3 | 1598_._293_._peg_._1425 | -
rxn05231_c: 2'-Deoxyadenosine 5'-diphosphate:oxidized-thioredoxin 2'-oxidoreductase | ADP + trdrd → H2O + dADP + trdox | cytosol | 1.17.4.1 | 1598_._293_._peg_._689 and 1598_._293_._peg_._859 and 1598_._293_._peg_._860 | -
rxn00303_c: ATP:GTP 3'-diphosphotransferase | ATP + GTP ⇌ AMP + 2 H+ + Guanosine 5'-triphosphate,3'-diphosphate | cytosol | 2.7.6.5 | 1598_._293_._peg_._1211 or (1598_._293_._peg_._1696 or 1598_._293_._peg_._407) | -
rxn00134_c: ATP:adenosine 5'-phosphotransferase | ATP + Adenosine ⇌ ADP + AMP + H+ | cytosol | 2.7.1.20, 2.7.1.74 | 1598_._293_._peg_._1003 | -
rxn05233_c: 2'-Deoxyguanosine 5'-diphosphate:oxidized-thioredoxin 2'-oxidoreductase | GDP + trdrd → H2O + dGDP + trdox | cytosol | 1.17.4.1 | 1598_._293_._peg_._689 and 1598_._293_._peg_._859 and 1598_._293_._peg_._860 | -
rxn00114_c: ATP:carbamate phosphotransferase | ATP + CO2 + NH3 ⇌ ADP + 2 H+ + Carbamoylphosphate | cytosol | 2.7.2.2 | 1598_._293_._peg_._2031 | -
rxn04453_c: 5-Hydroxyisourate amidohydrolase | H2O + 5-Hydroxyisourate → H+ + 5-Hydroxy-2-oxo-4-ureido-2,5-dihydro-1H-imidazole-5-carboxylate | cytosol | 3.5.2.17 | 1598_._293_._peg_._757 | -
rxn04457_c: rxn04457 | 5-Hydroxy-2-oxo-4-ureido-2,5-dihydro-1H-imidazole-5-carboxylate → CO2 + (R)-Allantoin | cytosol | - | - | -